lane121s003962_megahit (franciscozorrilla/soil_auxo): Pentose and glucuronate interconversions
Organism: an organism or community that the file does not name
4 reactions and 3 genes.
The model file names no subsystems; reactions are grouped by the subsystem or pathway that their identifiers have in BiGG, VMH, KEGG or MetaCyc, so a group may be only a fragment of its pathway.

- L-Arabinose + H+ + NADPH => L Arabinitol + NADP+ in the cytosol. Arabinose reductase (EC 1.1.1.2, 1.1.1.21), encoded by k141_361_flag_1_multi_4_9952_len_7380_3. MetaNetX MNXR95911.
- H+ [extracellular space] + Ribitol [extracellular space] => H+ [cytosol] + Ribitol [cytosol]. Ribitol transport in via proton symporter, no gene assigned. MetaNetX MNXR104121.
- NAD+ + Ribitol <=> H+ + NADH + D-Ribulose in the cytosol. Ribitol dehydrogenase (EC 1.1.1.56), encoded by k141_1507_flag_1_multi_5_0000_len_5726_2. Rhea 20053, 20054; KEGG R01895; MetaNetX MNXR103437.
- ATP + D-Ribulose => ADP + H+ + D-Ribulose 5-phosphate in the cytosol. D-ribulokinase (D-ribulose) (EC 2.7.1.16, 2.7.1.47), encoded by k141_1507_flag_1_multi_5_0000_len_5726_1. Rhea 17601, 17602; KEGG R01526; MetaNetX MNXR103432.